One subsystem of AGORA2 Enterococcus faecalis TX0031, a genome-scale metabolic model of Enterococcus faecalis TX0031, version 2.01: 67 reactions and 46 genes.

- dTDP-4-amino-4,6-dideoxy-D-galactose <-> dTDP-3-oxo-4,6-dideoxy-D-glucose + Ammonium in the cytosol. dTDP-4-amino-4,6-dideoxy-D-glucose ammonia-lyase(dTDP-3-oxo-4,6-dideoxy-D-glucose-forming), encoded by HMPREF9502_RS08495 or WP_002356142.1.
- CMP + 2 H+ + Plasmenylethanolamine <-> 1-Alkenyl-2-acylglycerol + CDP-ethanolamine(1-) in the cytosol. R07384, encoded by WP_002355894.1 or HMPREF9502_RS10965.
- N-Acetyl-beta-D-mannosaminyl-1,4-N-acetyl-D- glucosaminyldiphosphoundecaprenol + 45 CDPglycerol <-> 45 CMP + 45 H+ + Prenol-45n teichoic acid in the cytosol. CDP-glycerol polyglycerophosphate glycerophosphotransferase, encoded by HMPREF9502_RS12540 and unknown gene.
- 45 D-alanine + 45 ATP + Prenol-45n teichoic acid -> 45 AMP + 45 H2O + 45 Diphosphate + Prenol-45n teichoic acid-alanine substituted in the cytosol. D-alanine-polyphosphoribitol ligase, encoded by (HMPREF9502_RS04475 or WP_002356389.1) and HMPREF9502_RS04480 and HMPREF9502_RS04470 and HMPREF9502_RS04465.
- Peptidoglycan polymer (n-1 subunits) + Prenol-45n teichoic acid-alanine substituted <-> glycerol teichoic acid (n=45), linked, D-ala substituted + Undecaprenyl phosphate in the cytosol. Teichoic acid D-alanine substituted export, encoded by HMPREF9502_RS03565 and HMPREF9502_RS03570.
- UDP-N-acetyl-alpha-D-glucosamine(2-) + Undecaprenyl phosphate -> UMP + Undecaprenyl diphospho N-acetyl-glucosamine in the cytosol. UDP-N-acetylglucosamine:undecaprenylphosphate N-acetylglucosamine -1-phosphate transferase (EC 2.7.8.33), encoded by HMPREF9502_RS03625 or (WP_002356916.1 or WP_002385799.1).
- H2O + 30 UDP-N-acetyl-D-galactosamine(2-) + 30 UDPglucose <-> minor teichoic acid (acetylgalactosamine glucose phosphate, n=30) + 30 UDP + 30 UMP in the cytosol. Minor teichoic acid synthesis (n=30), no gene assigned.
- UDP-N-acetylmuramoyl-L-alanyl-gamma-D-glutamyl-L-lysyl-D-alanyl-D-alanine + Undecaprenyl phosphate -> Undecaprenyl-diphospho-N-acetylmuramoyl-L-alanyl-gamma-D-glutamyl-L-lysyl-D-alanyl-D-alanine + UMP in the cytosol. phospho-N-acetylmuramoyl-pentapeptide-transferase (gamma-glutamate) (EC 2.7.8.13), encoded by HMPREF9502_RS10965 or WP_002355894.1.
- Undecaprenyl-diphospho-N-acetylmuramoyl-L-alanyl-gamma-D-glutamyl-L-lysyl-D-alanyl-D-alanine + UDP-N-acetyl-alpha-D-glucosamine(2-) -> H+ + Undecaprenyl-diphospho-N-acetylmuramoyl-(N-acetylglucosamine)-L-alanyl-gamma-D-glutamyl-L-lysyl-D-alanyl-D-alanine + UDP in the cytosol. UDP-N-acetylglucosamine-N-acetylmuramyl-(pentapeptide)pyrophosphoryl-undecaprenol N-acetylglucosamine transferase (EC 2.4.1.227), encoded by WP_002355896.1 or HMPREF9502_RS10975.
- ATP + Ammonium + Undecaprenyl-diphospho-N-acetylmuramoyl-(N-acetylglucosamine)-L-alanyl-gamma-D-glutamyl-L-lysyl-D-alanyl-D-alanine -> ADP + H+ + phosphate + Undecaprenyl-diphospho-N-acetylmuramoyl-(N-acetylglucosamine)-L-alanyl-D-isoglutaminyl-L-lysyl-D-alanyl-D-alanine in the cytosol. glutamine synthetase (uaaGgla) (EC 6.3.1.2), encoded by HMPREF9502_RS12585.
- Undecaprenyl phosphate + UDP-N-acetylmuramoyl-L-alanyl-D-glutamyl-meso-2,6-diaminopimeloyl-D-alanyl-D-alanine -> Undecaprenyl-diphospho-N-acetylmuramoyl-L-alanyl-D-glutamyl-meso-2,6-diaminopimeloyl-D-alanyl-D-alanine + UMP in the cytosol. phospho-N-acetylmuramoyl-pentapeptide-transferase (meso-2,6-diaminopimelate) (EC 2.7.8.13), encoded by HMPREF9502_RS10965 or WP_002355894.1.
- UDP-N-acetyl-alpha-D-glucosamine(2-) + Undecaprenyl-diphospho-N-acetylmuramoyl-L-alanyl-D-glutamyl-meso-2,6-diaminopimeloyl-D-alanyl-D-alanine -> H+ + Undecaprenyl-diphospho-N-acetylmuramoyl-(N-acetylglucosamine)-L-ala-D-glu-meso-2,6-diaminopimeloyl-D-ala-D-ala + UDP in the cytosol. UDP-N-acetylglucosamine-N-acetylmuramyl-(pentapeptide)pyrophosphoryl-undecaprenol N-acetylglucosamine transferase (EC 2.4.1.227), encoded by WP_002355896.1 or HMPREF9502_RS10975.
- ATP + Ammonium + Undecaprenyl-diphospho-N-acetylmuramoyl-(N-acetylglucosamine)-L-ala-D-glu-meso-2,6-diaminopimeloyl-D-ala-D-ala -> ADP + H+ + phosphate + Undecaprenyl-diphospho-N-acetylmuramoyl-(N-acetylglucosamine)-L-alanyl-D-glutaminyl-meso-2,6-diaminopimeloyl-D-alanyl-D-alanine in the cytosol. glutamine synthetase (uaagmda) (EC 6.3.1.2), encoded by HMPREF9502_RS12585.
- Peptidoglycan polymer (n-1 subunits) + H+ + Undecaprenyl-diphospho-N-acetylmuramoyl-(N-acetylglucosamine)-L-ala-D-glu-meso-2,6-diaminopimeloyl-D-ala-D-ala -> Peptidoglycan polymer (n subunits) + CO2 + Undecaprenyl diphosphate in the cytosol. Peptidoglycan subunit synthesis, encoded by HMPREF9502_RS06090 or HMPREF9502_RS07735 or HMPREF9502_RS13700.
- H2O + Undecaprenyl diphosphate -> H+ + phosphate + Undecaprenyl phosphate in the cytosol. undecaprenyl-diphosphatase (EC 3.6.1.27), encoded by WP_002356708.1 or HMPREF9502_RS15785.
- Peptidoglycan polymer (n-1 subunits) + Prenol-45n teichoic acid-glucose substituted <-> glycerol teichoic acid (n=45), linked, glucose substituted + Undecaprenyl phosphate in the cytosol. Teichoic acid glucose substituted export, encoded by HMPREF9502_RS03570 and HMPREF9502_RS03565.
- Peptidoglycan polymer (n-1 subunits) + Prenol-45n teichoic acid <-> glycerol teichoic acid (n=45), linked, unsubstituted + Undecaprenyl phosphate in the cytosol. Teichoic acid unsubstituted export, encoded by HMPREF9502_RS03565 and HMPREF9502_RS03570.
- Prenol-45n teichoic acid + 45 UDPglucose <-> 45 H+ + Prenol-45n teichoic acid-glucose substituted + 45 UDP in the cytosol. Polyglycerol-phosphate alpha-glucosyltransferase, no gene assigned.
- Ethanolamine -> Acetaldehyde + Ammonium in the cytosol. Ethanolamine ammonia-lyase (EC 4.3.1.7), encoded by HMPREF9502_RS14225 or (HMPREF9502_RS14230 or WP_002363986.1) or (HMPREF9502_RS15230 or WP_002356808.1).
- Acetyl-CoA + D-Glucosamine 1-phosphate -> N-Acetyl-D-glucosamine 1-phosphate + CoA + H+ in the cytosol. glucosamine-1-phosphate N-acetyltransferase (EC 2.3.1.157), encoded by 749499.3.1086_5_4.peg.
- ATP + Ammonium + Undecaprenyl-diphospho-N-acetylmuramoyl-(N-acetylglucosamine)-L-alanyl-D-glutamyl-L-lysyl-D-alanyl-D-alanine -> ADP + H+ + phosphate + Undecaprenyl-diphospho-N-acetylmuramoyl-(N-acetylglucosamine)-L-alanyl-D-glutaminyl-L-lysyl-D-alanyl-D-alanine in the cytosol. glutamine synthetase (uaaAgld) (EC 6.3.1.2), encoded by HMPREF9502_RS12585.
- Glycerol 3-phosphate + fa6coa,Iso-C16:0 CoA Isohexadecanoyl-CoA <-> 1-hexadecanoyl-sn-glycerol 3-phosphate + CoA in the cytosol. Hexadecanoyl(palmitoyl)-glycerol-3-phosphate O-acyltransferase, encoded by WP_002360243.1 or (HMPREF9502_RS11615 and HMPREF9502_RS14170).
- 1,2-Diisoheptadecanoyl-sn-glycerol + UDPglucose <-> H+ + Monoglucosyl-1,2 diisoheptadecanoylglycerol + UDP in the cytosol. isoheptadecanoyl-UDP-glucosyltransferase (monoglucosyl), no gene assigned.
- Monoglucosyl-1,2 diisoheptadecanoylglycerol + UDPglucose <-> Diglucosyl-1,2 diisoheptadecanoylglycerol + H+ + UDP in the cytosol. isoheptadecanoyl-UDP-glucosyltransferase (diglucosyl), no gene assigned.
- 24 CDPglycerol + Diglucosyl-1,2 diisoheptadecanoylglycerol <-> 24 CMP + 24 H+ + Isoheptadecanoyllipoteichoic acid (n=24), linked, unsubstituted in the cytosol. isoheptadecanoyl-lipoteichoic acid synthesis (n=24), linked, unsubstituted (EC 2.7.8.12), encoded by HMPREF9502_RS12540.
- Isoheptadecanoyllipoteichoic acid (n=24), linked, unsubstituted + 24 UDPglucose <-> 24 H+ + Isoheptadecanoyllipoteichoic acid (n=24), linked, glucose substituted + 24 UDP in the cytosol. Isoheptadecanoyl-lipoteichoic acid synthesis n=24 linked glucose substituted, no gene assigned.
- 24 D-alanine + 24 ATP + Isoheptadecanoyllipoteichoic acid (n=24), linked, unsubstituted -> 24 AMP + 24 H2O + Isoheptadecanoyllipoteichoic acid (n=24), linked, D-alanine substituted + 24 Diphosphate in the cytosol. Isoheptadecanoyl-lipoteichoic acid synthesis n=24 unlinked D-alanine substituted, encoded by HMPREF9502_RS04480.
- Isoheptadecanoyllipoteichoic acid (n=24), linked, unsubstituted + 24 UDP-N-acetyl-alpha-D-glucosamine(2-) <-> 24 H+ + Isoheptadecanoyllipoteichoic acid (n=24), linked, N-acetyl-D-glucosamine + 24 UDP in the cytosol. isoheptadecanoyl-lipoteichoic acid synthesis (n=24), linked, N-acetylglucosamine substituted (EC 2.7.8.-), encoded by HMPREF9502_RS03625.
- D-Glucosamine 1-phosphate <-> D-Glucosamine 6-phosphate in the cytosol. phosphoglucosamine mutase (EC 5.4.2.10), encoded by 749499.3.1842_3.peg or 749499.3.2454_3.peg or 749499.3.584_3.peg.
- Glycerol 3-phosphate + Stearoyl-CoA (n-C18:0CoA) -> 1-octadecanoyl-sn-glycerol 3-phosphate + CoA in the cytosol. Stearoyl-glycerol-3-phosphate O-acyltransferase, encoded by WP_002360243.1 or (HMPREF9502_RS14170 and HMPREF9502_RS11615).
- 1,2-Diacyl-sn-glycerol (dioctadecanoyl, n-C18:0) + UDPglucose -> H+ + Monoglucosyl-1,2 distearoylglycerol + UDP in the cytosol. Stearoyl-UDP-glucosyltransferase monoglucosyl, no gene assigned.
- Monoglucosyl-1,2 distearoylglycerol + UDPglucose -> Diglucosyl-1,2 distearoylglycerol + H+ + UDP in the cytosol. Stearoyl-UDP-glucosyltransferase diglucosyl, no gene assigned.
- 24 CDPglycerol + Diglucosyl-1,2 distearoylglycerol <-> 24 CMP + 24 H+ + Stearoyllipoteichoic acid (n=24), linked, unsubstituted in the cytosol. stearoyl-lipoteichoic acid synthesis (n=24), linked, unsubstituted (EC 2.7.8.12), encoded by HMPREF9502_RS12540.
- Stearoyllipoteichoic acid (n=24), linked, unsubstituted + 24 UDPglucose <-> 24 H+ + Stearoyllipoteichoic acid (n=24), linked, glucose substituted + 24 UDP in the cytosol. Stearoyl-lipoteichoic acsd synthesis n=24 linked glucose substituted, no gene assigned.
- 24 D-alanine + 24 ATP + Stearoyllipoteichoic acid (n=24), linked, unsubstituted -> 24 AMP + 24 H2O + 24 Diphosphate + Stearoyllipoteichoic acid (n=24), linked, D-alanine substituted in the cytosol. Stearoyl-lipoteichoic acid synthesis n=24 unlinked D-alanine substituted, encoded by HMPREF9502_RS04480.
- Stearoyllipoteichoic acid (n=24), linked, unsubstituted + 24 UDP-N-acetyl-alpha-D-glucosamine(2-) <-> 24 H+ + Stearoyllipoteichoic acid (n=24), linked, N-acetyl-D-glucosamine + 24 UDP in the cytosol. stearoyl-lipoteichoic acid synthesis (n=24), linked, N-acetylglucosamine substituted (EC 2.7.8.-), encoded by HMPREF9502_RS03625.
- Glycerol 3-phosphate + Tetradecanoyl-CoA (n-C14:0CoA) <-> 1-tetradecanoyl-sn-glycerol 3-phosphate + CoA in the cytosol. Tetradecanoyl-CoA(myristoyl)-glycerol-3-phosphate O-acyltransferase, encoded by WP_002360243.1 or (HMPREF9502_RS11615 and HMPREF9502_RS14170).
- dTDP-4-dehydro-6-deoxy-alpha-D-glucose(2-) -> dTDP-4-dehydro-6-deoxy-L-mannose(2-) in the cytosol. DTDP-4-Dehydrorhamnose 3, 5-Epimerase (EC 5.1.3.13), encoded by HMPREF9502_RS03600 or WP_002356893.1.
- 24 CDPglycerol + Diglucosyl-1,2 dimyristoylglycerol <-> 24 CMP + 24 H+ + Myristoyllipoteichoic acid (n=24), linked, unsubstituted in the cytosol. myristoyl-lipoteichoic acid synthesis (n=24), linked, unsubstituted (EC 2.7.8.12), encoded by HMPREF9502_RS12540.
- 24 D-alanine + 24 ATP + Myristoyllipoteichoic acid (n=24), linked, unsubstituted -> 24 AMP + 24 H2O + Myristoyllipoteichoic acid (n=24), linked, D-alanine substituted + 24 Diphosphate in the cytosol. Myristoyl-lipoteichoic acid synthesis n=24 unlinked D-alanine substituted, encoded by HMPREF9502_RS04480.
- Myristoyllipoteichoic acid (n=24), linked, unsubstituted + 24 UDP-N-acetyl-alpha-D-glucosamine(2-) <-> 24 H+ + Myristoyllipoteichoic acid (n=24), linked, N-acetyl-D-glucosamine + 24 UDP in the cytosol. myristoyl-lipoteichoic acid synthesis (n=24), linked, N-acetylglucosamine substituted (EC 2.7.8.-), encoded by HMPREF9502_RS03625.
- 24 CDPglycerol + Diglucosyl-1,2 dipalmitoylglycerol <-> 24 CMP + 24 H+ + Palmitoyllipoteichoic acid (n=24), linked, unsubstituted in the cytosol. palmitoyl-lipoteichoic acid synthesis (n=24), linked, unsubstituted (EC 2.7.8.12), encoded by HMPREF9502_RS12540.
- 24 D-alanine + 24 ATP + Palmitoyllipoteichoic acid (n=24), linked, unsubstituted -> 24 AMP + 24 H2O + Palmitoyllipoteichoic acid (n=24), linked, D-alanine substituted + 24 Diphosphate in the cytosol. Palmitoyl-lipoteichoic acid synthesis n=24 unlinked D-alanine substituted, encoded by HMPREF9502_RS04480.
- Palmitoyllipoteichoic acid (n=24), linked, unsubstituted + 24 UDP-N-acetyl-alpha-D-glucosamine(2-) <-> 24 H+ + Palmitoyllipoteichoic acid (n=24), linked, N-acetyl-D-glucosamine + 24 UDP in the cytosol. palmitoyl-lipoteichoic acid synthesis (n=24), linked, N-acetylglucosamine substituted (EC 2.7.8.-), encoded by HMPREF9502_RS03625.
- 24 CDPglycerol + Diglucosyl-1,2 dianteisopentadecanoylglycerol <-> Anteisopentadecanoyllipoteichoic acid (n=24), linked, unsubstituted + 24 CMP + 24 H+ in the cytosol. anteisopentadecanoyl-lipoteichoic acid synthesis (n=24), linked, unsubstituted (EC 2.7.8.12), encoded by HMPREF9502_RS12540.
- Anteisopentadecanoyllipoteichoic acid (n=24), linked, unsubstituted + 24 D-alanine + 24 ATP -> Anteisopentadecanoyllipoteichoic acid (n=24), linked, D-alanine substituted + 24 AMP + 24 H2O + 24 Diphosphate in the cytosol. Anteisopentadecanoyl-lipoteichoic acid synthesis n=24 unlinked D-alanine substituted, encoded by HMPREF9502_RS04480.
- Anteisopentadecanoyllipoteichoic acid (n=24), linked, unsubstituted + 24 UDP-N-acetyl-alpha-D-glucosamine(2-) <-> Anteisopentadecanoyllipoteichoic acid (n=24), linked, N-acetyl-D-glucosamine + 24 H+ + 24 UDP in the cytosol. anteisopentadecanoyl-lipoteichoic acid synthesis (n=24), linked, N-acetylglucosamine substituted (EC 2.7.8.-), encoded by HMPREF9502_RS03625.
- 24 CDPglycerol + Diglucosyl-1,2 dianteisoheptadecanoylglycerol <-> Anteisoheptadecanoyllipoteichoic acid (n=24), linked, unsubstituted + 24 CMP + 24 H+ in the cytosol. anteisoheptadecanoyl-lipoteichoic acid synthesis (n=24), linked, unsubstituted (EC 2.7.8.12), encoded by HMPREF9502_RS12540.
- Anteisoheptadecanoyllipoteichoic acid (n=24), linked, unsubstituted + 24 UDPglucose <-> Anteisoheptadecanoyllipoteichoic acid (n=24), linked, glucose substituted + 24 H+ + 24 UDP in the cytosol. Anteisoheptadecanoyl-lipoteichoic acid synthesis n=24 linked glucose substituted, no gene assigned.
- Anteisoheptadecanoyllipoteichoic acid (n=24), linked, unsubstituted + 24 D-alanine + 24 ATP -> Anteisoheptadecanoyllipoteichoic acid (n=24), linked, D-alanine substituted + 24 AMP + 24 H2O + 24 Diphosphate in the cytosol. Anteisoheptadecanoyl-lipoteichoic acid synthesis n=24 unlinked D-alanine substituted, encoded by HMPREF9502_RS04480.
- Anteisoheptadecanoyllipoteichoic acid (n=24), linked, unsubstituted + 24 UDP-N-acetyl-alpha-D-glucosamine(2-) <-> Anteisoheptadecanoyllipoteichoic acid (n=24), linked, N-acetyl-D-glucosamine + 24 H+ + 24 UDP in the cytosol. anteisoheptadecanoyl-lipoteichoic acid synthesis (n=24), linked, N-acetylglucosamine substituted (EC 2.7.8.-), encoded by HMPREF9502_RS03625.
- 24 CDPglycerol + Diglucosyl-1,2 diisotetradecanoylglycerol <-> 24 CMP + 24 H+ + Isotetradecanoyllipoteichoic acid (n=24), linked, unsubstituted in the cytosol. isotetradecanoyl-lipoteichoic acid synthesis (n=24), linked, unsubstituted (EC 2.7.8.12), encoded by HMPREF9502_RS12540.
- 24 D-alanine + 24 ATP + Isotetradecanoyllipoteichoic acid (n=24), linked, unsubstituted -> 24 AMP + 24 H2O + Isotetradecanoyllipoteichoic acid (n=24), linked, D-alanine substituted + 24 Diphosphate in the cytosol. Isotetradecanoyl-lipoteichoic acid synthesis n=24 unlinked D-alanine substituted, encoded by HMPREF9502_RS04480.
- Isotetradecanoyllipoteichoic acid (n=24), linked, unsubstituted + 24 UDP-N-acetyl-alpha-D-glucosamine(2-) <-> 24 H+ + Isotetradecanoyllipoteichoic acid (n=24), linked, N-acetyl-D-glucosamine + 24 UDP in the cytosol. isotetradecanoyl-lipoteichoic acid synthesis (n=24), linked, N-acetylglucosamine substituted (EC 2.7.8.-), encoded by HMPREF9502_RS03625.
- 24 CDPglycerol + Diglucosyl-1,2 diisopentadecanoylglycerol <-> 24 CMP + 24 H+ + Isopentadecanoyllipoteichoic acid (n=24), linked, unsubstituted in the cytosol. isopentadecanoyl-lipoteichoic acid synthesis (n=24), linked, unsubstituted (EC 2.7.8.12), encoded by HMPREF9502_RS12540.
- 24 D-alanine + 24 ATP + Isopentadecanoyllipoteichoic acid (n=24), linked, unsubstituted -> 24 AMP + 24 H2O + Isopentadecanoyllipoteichoic acid (n=24), linked, D-alanine substituted + 24 Diphosphate in the cytosol. Isopentadecanoyl-lipoteichoic acid synthesis n=24 unlinked D-alanine substituted, encoded by HMPREF9502_RS04480.
- Isopentadecanoyllipoteichoic acid (n=24), linked, unsubstituted + 24 UDP-N-acetyl-alpha-D-glucosamine(2-) <-> 24 H+ + Isopentadecanoyllipoteichoic acid (n=24), linked, N-acetyl-D-glucosamine + 24 UDP in the cytosol. isopentadecanoyl-lipoteichoic acid synthesis (n=24), linked, N-acetylglucosamine substituted (EC 2.7.8.-), encoded by HMPREF9502_RS03625.
- 24 CDPglycerol + Diglucosyl-1,2 diisohexadecanoylglycerol <-> 24 CMP + 24 H+ + Isohexadecanoyllipoteichoic acid (n=24), linked, unsubstituted in the cytosol. isohexadecanoyl-lipoteichoic acid synthesis (n=24), linked, unsubstituted (EC 2.7.8.12), encoded by HMPREF9502_RS12540.
- 24 D-alanine + 24 ATP + Isohexadecanoyllipoteichoic acid (n=24), linked, unsubstituted -> 24 AMP + 24 H2O + Isohexadecanoyllipoteichoic acid (n=24), linked, D-alanine substituted + 24 Diphosphate in the cytosol. Isohexadecanoyl-lipoteichoic acid synthesis n=24 unlinked D-alanine substituted, encoded by HMPREF9502_RS04480.
- Isohexadecanoyllipoteichoic acid (n=24), linked, unsubstituted + 24 UDP-N-acetyl-alpha-D-glucosamine(2-) <-> 24 H+ + Isohexadecanoyllipoteichoic acid (n=24), linked, N-acetyl-D-glucosamine + 24 UDP in the cytosol. isohexadecanoyl-lipoteichoic acid synthesis (n=24), linked, N-acetylglucosamine substituted (EC 2.7.8.-), encoded by HMPREF9502_RS03625.
- H+ + NADPH + UDP-N-acetyl-3-O-(1-carboxyvinyl)-D-glucosamine -> NADP+ + UDP-N-acetylmuramate in the cytosol. UDP-N-acetylenolpyruvoylglucosamine reductase (EC 1.1.1.158), encoded by HMPREF9502_RS04540 or WP_002356404.1.
- L-alanine + ATP + UDP-N-acetylmuramate -> ADP + H+ + phosphate + UDP-N-acetylmuramoyl-L-alanine in the cytosol. UDP-N-acetylmuramoyl-L-alanine synthetase (EC 6.3.2.8), encoded by HMPREF9502_RS13245.
- ATP + D-Glutamate + UDP-N-acetylmuramoyl-L-alanine -> ADP + H+ + phosphate + UDP-N-acetylmuramoyl-L-alanyl-D-glutamate in the cytosol. UDP-N-acetylmuramoyl-L-alanyl-D-glutamate synthetase (EC 6.3.2.9), encoded by WP_002392614.1 or HMPREF9502_RS10970.
- ATP + L-lysine + UDP-N-acetylmuramoyl-L-alanyl-D-glutamate <-> ADP + H+ + phosphate + UDP-N-acetylmuramoyl-L-alanyl-alpha-D-glutamyl-L-lysine in the cytosol. UDP-N-acetylmuramoyl-L-alanyl-D-glutamate:L-lysine ligase, encoded by WP_002385677.1 or HMPREF9502_RS05315.
- meso-2,6-Diaminoheptanedioate + ATP + UDP-N-acetylmuramoyl-L-alanyl-D-glutamate -> ADP + H+ + phosphate + UDP-N-acetylmuramoyl-L-alanyl-D-gamma-glutamyl-meso-2,6-diaminopimelate in the cytosol. UDP-N-acetylmuramoyl-L-alanyl-D-glutamyl-meso-2,6-diaminopimelate synthetase (EC 6.3.2.13), encoded by WP_002355117.1.
- D-Alanyl-D-alanine + ATP + UDP-N-acetylmuramoyl-L-alanyl-D-gamma-glutamyl-meso-2,6-diaminopimelate -> ADP + H+ + phosphate + UDP-N-acetylmuramoyl-L-alanyl-D-glutamyl-meso-2,6-diaminopimeloyl-D-alanyl-D-alanine in the cytosol. UDP-N-acetylmuramoyl-L-alanyl-D-glutamyl-meso-2,6-diaminopimeloyl-D-alanyl-D-alanine synthetase (EC 6.3.2.15), no gene assigned.
- Farnesyl diphosphate + 8 Isopentenyl diphosphate -> 8 Diphosphate + Undecaprenyl diphosphate in the cytosol. Undecaprenyl diphosphate synthase (EC 2.5.1.31), encoded by HMPREF9502_RS16005.

Subsystem: Cell wall biosynthesis